CMP phosphorylation in an organism or community that the file does not name
Subsystem of GCA_042849935.1 (dienerlab/2026_strain_course), a genome-scale metabolic model of an organism or community that the file does not name. It holds 15 reactions and 2 genes.

1. ATP:2'-deoxy-5-hydroxymethylcytidine-5'-diphosphate phosphotransferase, EC 2.7.4.6
   ATP + 2'-Deoxy-5-hydroxymethylcytidine-5'-diphosphate <=> ADP + 2'-Deoxy-5-hydroxymethylcytidine-5'-triphosphate  (cytosol)
   Genes: BAABZL010000001_1_4863

2. ATP:UDP phosphotransferase, EC 2.7.4.6
   ATP + UDP <=> ADP + UTP  (cytosol)
   Genes: BAABZL010000001_1_4863

3. ATP:UMP phosphotransferase, EC 2.7.4.22, 2.7.4.14
   H+ + ATP + UMP <=> ADP + UDP  (cytosol)
   Genes: BAABZL010000001_1_2741

4. ATP:GDP phosphotransferase, EC 2.7.4.6
   ATP + GDP <=> ADP + GTP  (cytosol)
   Genes: BAABZL010000001_1_4863

5. ATP:nucleoside-diphosphate phosphotransferase, EC 2.7.4.6
   ATP + NDP <=> ADP + NTP  (cytosol)
   Genes: BAABZL010000001_1_4863

6. ATP:CMP phosphotransferase, EC 2.7.4.22, 2.7.4.14
   H+ + ATP + CMP => ADP + CDP  (cytosol)
   Genes: BAABZL010000001_1_2741

7. ATP:CDP phosphotransferase, EC 2.7.4.6
   ATP + CDP <=> ADP + CTP  (cytosol)
   Genes: BAABZL010000001_1_4863

8. ATP:IDP phosphotransferase, EC 2.7.4.6
   ATP + IDP <=> ADP + ITP  (cytosol)
   Genes: BAABZL010000001_1_4863

9. ATP:dADP phosphotransferase, EC 2.7.4.6
   ATP + dADP <=> ADP + dATP  (cytosol)
   Genes: BAABZL010000001_1_4863

10. ATP:dCMP phosphotransferase, EC 2.7.4.22, 2.7.4.14
   H+ + ATP + dCMP <=> ADP + dCDP  (cytosol)
   Genes: BAABZL010000001_1_2741

11. ATP:dCDP phosphotransferase, EC 2.7.4.6
   ATP + dCDP <=> ADP + dCTP  (cytosol)
   Genes: BAABZL010000001_1_4863

12. ATP:dGDP phosphotransferase, EC 2.7.4.6
   ATP + dGDP <=> ADP + dGTP  (cytosol)
   Genes: BAABZL010000001_1_4863

13. ATP:dTDP phosphotransferase, EC 2.7.4.6
   ATP + dTDP <=> ADP + TTP  (cytosol)
   Genes: BAABZL010000001_1_4863

14. ATP:dUDP phosphotransferase, EC 2.7.4.6
   ATP + dUDP <=> ADP + dUTP  (cytosol)
   Genes: BAABZL010000001_1_4863

15. ATP:dIDP phosphotransferase, EC 2.7.4.6
   ATP + dIDP <=> ADP + dITP  (cytosol)
   Genes: BAABZL010000001_1_4863

Genes: BAABZL010000001_1_4863, BAABZL010000001_1_2741